Aromatic Compound degradation in Sutterella wadsworthensis HGA0223
Subsystem of EMBL GEMs Sutterella wadsworthensis HGA0223, a genome-scale metabolic model of Sutterella wadsworthensis HGA0223. It holds 6 reactions and 1 gene.
The model file names no subsystems; reactions are grouped by the subsystem or pathway that their identifiers have in BiGG, VMH, KEGG or MetaCyc, so a group may be only a fragment of its pathway.

1. Benzoate CoA ligase (BCOALIG), EC 6.2.1.25
   ATP + CoA + 4 H+ + Benzoate -> AMP + Diphosphate + Benzoyl-CoA  (cytosol)
   Genes: WP_016474088.1

2. Benzoylsuccinyl-CoA thiolase (BSCT)
   CoA + 4 H+ + O-Succinylbenzoyl-CoA <-> Succinyl-CoA + Benzoyl-CoA  (cytosol)

3. Succinyl:4-hydroxybenzoate CoA transferase (SUCBZT2)
   4-Hydroxybenzoate + Succinyl-CoA <-> Succinate + 4 hydroxybenoyl CoA  (cytosol)

4. 4-hydroxybenzoate--coenzyme A ligase (BCOALIG2), EC 6.2.1.27
   4-Hydroxybenzoate + ATP + CoA -> AMP + Diphosphate + 4 hydroxybenoyl CoA  (cytosol)
   Genes: WP_016474088.1

5. P-cresol transport vis diffusion (extra-organism to periplasm) (CREStex)
   P-Cresol [periplasm] <-> P-Cresol [extracellular space]

6. P-cresol methylhydroxylase (membrane bound, enzyme) (PCMEH2pp)
   H2O + P-Cresol + 2 Periplasmic cytochromes c type oxidized -> 2 H+ + 4-Hydroxy-benzyl alcohol + 2 Periplasmic cytochromes c type - reduced  (periplasm)